AGORA2 Pseudomonas aeruginosa LCT PA102: Xenobiotics metabolism
Organism: Pseudomonas aeruginosa LCT PA102
60 reactions and 72 genes.
Reactions are grouped by the subsystem they have in other AGORA2 strains.

1. Atrazine: acetone transferase (ACTNT)
   2 Atrazine + O2 ⇌ 2 Acetone + 2 Deisopropylatrazine  (cytoplasm)
   Genes: WP_016851798.1

2. Deethylatrazine monooxygenase (DEAMO)
   2 Deethylatrazine + O2 ⇌ 2 Acetone + 2 Deisopropyldeethylatrazine  (cytoplasm)
   Genes: WP_016851798.1

3. Deisopropylatrazine monooxygenase (DIPAMO)
   2 Deisopropylatrazine + O2 ⇌ 2 Acetaldehyde + 2 Deisopropyldeethylatrazine  (cytoplasm)
   Genes: WP_016851798.1

4. Atrazine: Deethylatrazine methyltransferase (DEAMT)
   2 Atrazine + O2 ⇌ 2 Acetaldehyde + 2 Deethylatrazine  (cytoplasm)
   Genes: WP_016851798.1

5. alcophosphamide:NAD+ oxidoreductase (APOR)
   Aldophosphamide + proton + Nicotinamide adenine dinucleotide - reduced ⇌ Alcophosphamide + Nicotinamide adenine dinucleotide  (cytoplasm)
   Genes: W7O_RS0100685 or WP_003101300.1 or WP_003113628.1 or W7O_RS0106435 or W7O_RS0101870 or WP_016852837.1 or WP_003101834.1 or W7O_RS0114640 or WP_016852901.1 or W7O_RS0101265 or WP_016852237.1 or W7O_RS0131450 or W7O_RS0115860

6. N(alpha)-Benzyloxycarbonyl-L-leucine urethanehydrolase (BOCLUH)
   N(alpha)-Benzyloxycarbonyl-L-leucine + Water + proton ⇌ Hydroxymethylbenzene|Phenylcarbinol|Phenylmethanol|Benzenemethanol|alpha-Hydroxytoluene|Benzyl alcohol + Carbon dioxide + L-leucine  (cytoplasm)
   Genes: W7O_RS0114085 or WP_016852219.1

7. toluene, ferredoxin:oxygen oxidoreductase (TFDXNOR)
   Hydroxymethylbenzene|Phenylcarbinol|Phenylmethanol|Benzenemethanol|alpha-Hydroxytoluene|Benzyl alcohol + Oxidized ferredoxin + Water ⇌ Reduced ferredoxin + O2 + Toluene  (cytoplasm)
   Genes: WP_016851798.1

8. 2-carboxybenzaldehyde dehydrogenase (CBZALDDH)
   Water + Nicotinamide adenine dinucleotide + o-Formylbenzoic acid ⇌ 2 proton + Nicotinamide adenine dinucleotide - reduced + Phthalate  (cytoplasm)
   Genes: WP_003111187.1 or W7O_RS0126010 or W7O_RS0125020

9. 2-Hydroxy-6-oxo-6-(2-carboxyphenyl)-hexa-2,4-dienoate hydrolase (HOHDNTH)
   2-Hydroxy-6-oxo-6-(2-carboxyphenyl)-hexa-2,4-dienoate + Water ⇌ proton + 2-Oxopent-4-enoate + Phthalate  (cytoplasm)
   Genes: W7O_RS0127130

10. 2-Hydroxy-6-oxo-(2-aminophenyl)-hexa-2,4-dienoate benzoylhydrolase (HOAPHDBH)
   2-Hydroxy-6-oxo-(2-aminophenyl)-hexa-2,4-dienoate + Water ⇌ anthranilate + proton + 2-Oxopent-4-enoate  (cytoplasm)
   Genes: W7O_RS0127130

11. 2-Hydroxy-6-oxo-octa-2,4-dienoate acylhydrolase (HOODAH)
   2-Hydroxy-6-oxo-octa-2,4-dienoate + Water ⇌ proton + 2-Oxopent-4-enoate + Propionate  (cytoplasm)
   Genes: W7O_RS0127130

12. Cyclohexylamine:oxygen oxidoreductase (deaminating) (CHAOR)
   Cyclohexylamine + Water + O2 → Cyclohexanone + Hydrogen peroxide + Ammonium  (cytoplasm)
   Genes: WP_003114182.1 or W7O_RS0108605

13. cyclohexane-1,2-dione acylhydrolase (decyclizing) (CHDAH)
   6-Oxohexanoate + proton ⇌ Cyclohexan-1,2-dione + Water  (cytoplasm)
   Genes: W7O_RS0130420 or WP_004343332.1 or W7O_RS0101785

14. Acetyl-CoA:chloramphenicol O3-acetyltransferase (CHLAT)
   Acetyl-CoA + Chloramphenicol ⇌ Chloramphenicol 3-acetate + Coenzyme A  (cytoplasm)
   Genes: WP_003084535.1 or W7O_RS0118685

15. Cyanohydrin benzaldehyde-lyase (CHNZALDL)
   Cyanohydrin ⇌ hydrogen cyanide + Ketone  (cytoplasm)
   Genes: WP_003138452.1 or WP_003091412.1

16. Cyclohexane Reductase (NADH) (CHXNR)
   Cyclohexane + proton + Nicotinamide adenine dinucleotide - reduced + O2 → Cyclohexanol + Water + Nicotinamide adenine dinucleotide  (cytoplasm)
   Genes: WP_016851798.1

17. cyclic-imide amidohydrolase (decyclicizing) (CIAH)
   Water + 2,5-Pyrroledione ⇌ proton + Maleamate  (cytoplasm)
   Genes: W7O_RS0118945

18. cis-2-Chloro-4-carboxymethylenebut-2-en-1,4-olide cis-trans-isomerase (CLCMBCT)
   cis-2-Chlorodienelactone ⇌ trans-2-Chlorodienelactone  (cytoplasm)
   Genes: W7O_RS0130410 or WP_003100402.1 or WP_003109561.1 or W7O_RS0101790

19. 4-chlorophenol,NADPH:oxygen oxidoreductase (6-hydroxylating) (CLPHOR)
   proton + Nicotinamide adenine dinucleotide phosphate - reduced + O2 + Parachlorophenol → 4-Chlorocatechol + Water + Nicotinamide adenine dinucleotide phosphate  (cytoplasm)
   Genes: W7O_RS0104480 or W7O_RS0101345

20. cis-3-Chloro-2-propene-1-ol:NAD+ oxidoreductase (CLPOR)
   cis-3-Chloro-2-propene-1-ol + Nicotinamide adenine dinucleotide ⇌ cis-3-Chloroallyl aldehyde + proton + Nicotinamide adenine dinucleotide - reduced  (cytoplasm)
   Genes: WP_016852901.1 or W7O_RS0114640 or WP_003101834.1 or WP_016852237.1 or W7O_RS0131450 or W7O_RS0101265 or W7O_RS0115860 or WP_003101300.1 or W7O_RS0106435 or WP_003113628.1 or W7O_RS0100685 or WP_016852837.1 or W7O_RS0101870

21. citalopram aldehyde:oxygen oxidoreductase (CPALDOR)
   Citalopram aldehyde + Water + O2 → Citalopram propionic acid + Hydrogen peroxide + proton  (cytoplasm)
   Genes: WP_016852136.1 or WP_016851719.1

22. Malonyl-CoA:3,4-dichloroaniline N-malonyltransferase (DCAMT)
   3,4-Dichloroaniline + Malonyl-CoA ⇌ N-(3,4-Dichlorophenyl)-malonamate + Coenzyme A  (cytoplasm)
   Genes: W7O_RS0112735

23. Dichloromethane chloride-lyase (chloride-hydrolysing) (DCMTHCL)
   Dichloromethane + Water ⇌ 2 Hydrochloric Acid + formaldehyde  (cytoplasm)
   Genes: WP_003120394.1 or WP_016263503.1 or W7O_RS0115075 or WP_016852259.1 or W7O_RS0125515 or W7O_RS0122615 or W7O_RS0114755

24. formaldehyde:NAD+ oxidoreductase (mycothiol-formylating) (FALDOR)
   formaldehyde + Mycothiol + Nicotinamide adenine dinucleotide ⇌ proton + Nicotinamide adenine dinucleotide - reduced + S-Formylmycothiol  (cytoplasm)
   Genes: WP_003111187.1 or W7O_RS0126010 or W7O_RS0125020

25. 2,4-dichlorophenol,NADPH:oxygen oxidoreductase(6-hydroxylating) (DCPOR)
   2,4-Dichlorophenol + proton + Nicotinamide adenine dinucleotide phosphate - reduced + O2 → 3,5-Dichlorocatechol + Water + Nicotinamide adenine dinucleotide phosphate  (cytoplasm)
   Genes: W7O_RS0101345 or W7O_RS0104480

26. 2,4-dihydroxyacetophenone oxidoreductase (C-C-bond-cleaving) (DHAPOR)
   2,4-Dihydroxyacetophenone + O2 ⇌ 4-hydroxybenzoate + Formate + 2 proton  (cytoplasm)
   Genes: W7O_RS0120755

27. 5,6-dihydro-5-fluorouracil amidohydrolase (DHFUAH)
   5,6-Dihydro-5-fluorouracil + Water ⇌ alpha-Fluoro-beta-ureidopropionic acid + proton  (cytoplasm)
   Genes: W7O_RS0120700 or W7O_RS0116310

28. 5-deoxy-5-fluorocytidine aminohydrolase (DOFCAH)
   5-Deoxy-5-fluorocytidine + Water + proton ⇌ 5-Deoxy-5-fluorouridine + Ammonium  (cytoplasm)
   Genes: W7O_RS0102920

29. ATP:5-fluorodeoxyuridine 5-phosphotransferase (FDOUPT)
   5-Fluorodeoxyuridine + ATP ⇌ 5-Fluorodeoxyuridine monophosphate + ADP  (cytoplasm)
   Genes: WP_016851842.1

30. 5-fluorouridine monophosphate:diphosphate phospho-alpha-D-ribosyl-transferase (FUMNPRT)
   5-Fluorouracil + proton + 5-Phospho-alpha-D-ribose 1-diphosphate ⇌ 5-Fluorouridine monophosphate + Diphosphate  (cytoplasm)
   Genes: WP_016852388.1 or W7O_RS0126055 or WP_003091383.1

31. ATP:guanidinoethyyl-methyl-phosphate phosphotransferase (GEMPPT)
   ATP + Guanidinoethyl methyl phosphate ⇌ ADP + proton + N-Phosphoguanidinoethyl methyl phosphate  (cytoplasm)
   Genes: W7O_RS0114925

32. Trichloroethanol:NAD+ Oxidoreductase (HMR_7038), EC 1.1.1.1
   Chloral Hydrate + proton + Nicotinamide adenine dinucleotide - reduced → Trichloroethanol + Water + Nicotinamide adenine dinucleotide  (cytoplasm)
   Genes: WP_016852901.1 or WP_003101834.1 or W7O_RS0114640 or W7O_RS0101265 or WP_016852237.1 or W7O_RS0131450 or W7O_RS0115860 or WP_003101300.1 or W7O_RS0106435 or WP_003113628.1 or W7O_RS0100685 or WP_016852837.1 or W7O_RS0101870

33. 4-Hydroxymethylsalicylaldehyde: NAD+ Oxidoreductase (HMSALDOR)
   2-Hydroxy-4-hydroxymethyl-benzaldehyde + Water + Nicotinamide adenine dinucleotide ⇌ 4-Hydroxymethylsalicylate + 2 proton + Nicotinamide adenine dinucleotide - reduced  (cytoplasm)
   Genes: WP_003111187.1 or W7O_RS0125020 or W7O_RS0126010

34. 1-Hydroxy-2-naphthaldehyde: NAD+ Oxidoreductase (HNALDOR)
   1-Hydroxy-2-naphthaldehyde + Water + Nicotinamide adenine dinucleotide ⇌ 1-Hydroxy-2-naphthoate + 2 proton + Nicotinamide adenine dinucleotide - reduced  (cytoplasm)
   Genes: WP_003111187.1 or W7O_RS0125020 or W7O_RS0126010

35. 2-hydroxy-6-oxocyclohexane-1-carbonyl-CoA hydrolase (decyclizing) (HOCHCCOAH)
   6-Oxo-2-hydroxycyclohexane-1-carboxyl-CoA + Water ⇌ 3-Hydroxypimelyl-CoA + proton  (cytoplasm)
   Genes: W7O_RS0123460

36. 6-oxocyclohex-1-ene-1-carbonyl-CoA hydrolase (decyclizing) (OCHCCOAH)
   6-Ketoxycyclohex-1-ene-1-carboxyl-CoA + 2 Water ⇌ 3-Hydroxypimelyl-CoA + proton  (cytoplasm)
   Genes: W7O_RS0127130

37. 4-hydroxy-5-phenyltetrahydro-1,3-oxazin-2-one:NAD+ oxidoreductase (HPTHOOR)
   4-Hydroxy-5-phenyltetrahydro-1,3-oxazin-2-one + Nicotinamide adenine dinucleotide ⇌ 5-Phenyl-1,3-oxazinane-2,4-dione + proton + Nicotinamide adenine dinucleotide - reduced  (cytoplasm)
   Genes: WP_016852901.1 or W7O_RS0114640 or WP_003101834.1 or WP_016852237.1 or W7O_RS0131450 or W7O_RS0101265 or W7O_RS0115860 or W7O_RS0106435 or WP_003101300.1 or WP_003113628.1 or W7O_RS0100685 or WP_016852837.1 or W7O_RS0101870

38. 3-Isopropylbut-3-enoyl-CoA thioesterase (IPBET)
   3-Isopropylbut-3-enoyl-CoA + Water ⇌ 3-Isopropylbut-3-enoic acid + Coenzyme A + 2 proton  (cytoplasm)
   Genes: W7O_RS0123460

39. 4-Isopropenyl-2-oxy-cyclohexanecarboxyl-CoA Hydrolase (IPOCHCCOAH)
   4-Isopropenyl-2-ketocyclohexane-1-carboxyl-CoA + Water ⇌ 3-Isopropenylpimelyl-CoA + proton  (cytoplasm)
   Genes: W7O_RS0127130

40. 2-Ketocyclohexane-1-carboxyl-CoA Hydrolase (KCHCCOAH)
   2-Oxocyclohexane-1-carbonyl-CoA + Water ⇌ 2 proton + Pimeloyl-CoA  (cytoplasm)
   Genes: W7O_RS0123460

41. ATP:5-methyldeoxycytidine-5-phosphate phosphotransferase (MDOCPPT)
   ATP + Deoxy-5-methylcytidylate ⇌ 5-Methyldeoxycytidine diphosphate + ADP  (cytoplasm)
   Genes: WP_003092391.1

42. Methylenediurea aminohydrolase (MDUAH)
   2 Water + 2 proton + Methylenediurea ⇌ Carbon dioxide + N-(Hydroxymethyl)urea + 2 Ammonium  (cytoplasm)
   Genes: W7O_RS0105025 or WP_003083331.1

43. Methylenediurea aminohydrolase (MLDUAH)
   Water + Methylenediurea ⇌ N-(Carboxyaminomethyl)urea + Ammonium  (cytoplasm)
   Genes: W7O_RS0105025 or WP_003083331.1

44. 3-Methylsalicylaldehyde: NAD+ Oxidoreductase (MSALDOR)
   Water + 2-Hydroxy-3-methylbenzaldehyde + Nicotinamide adenine dinucleotide ⇌ 3-Methylsalicylate + 2 proton + Nicotinamide adenine dinucleotide - reduced  (cytoplasm)
   Genes: WP_003111187.1 or W7O_RS0126010 or W7O_RS0125020

45. narbomycin,reduced ferredoxin:oxygen oxidoreductase (pikromycin-forming) (NMCNRFOR)
   proton + Nicotinamide adenine dinucleotide phosphate - reduced + Narbomycin + O2 → Water + Nicotinamide adenine dinucleotide phosphate + Pikromycin  (cytoplasm)
   Genes: WP_016852338.1

46. 1-Naphthaldehyde: NAD+ Oxidoreductase (NPTHALDOR)
   1-Naphthaldehyde + Water + Nicotinamide adenine dinucleotide ⇌ alpha-Naphthoic acid + 2 proton + Nicotinamide adenine dinucleotide - reduced  (cytoplasm)
   Genes: WP_003111187.1 or W7O_RS0125020 or W7O_RS0126010

47. 2-Naphthaldehyde: NAD+ Oxidoreductase (NPTHLTOR)
   2-Naphthaldehyde + Water + Nicotinamide adenine dinucleotide ⇌ beta-Naphthoic acid + 2 proton + Nicotinamide adenine dinucleotide - reduced  (cytoplasm)
   Genes: WP_003111187.1 or W7O_RS0126010 or W7O_RS0125020

48. NADH:4-nitroquinoline-N-oxide oxidoreductase (NQNLNOR)
   4-Nitroquinoline 1-oxide + 2 proton + 2 Nicotinamide adenine dinucleotide - reduced ⇌ 4-Hydroxyaminoquinoline N-oxide + Water + 2 Nicotinamide adenine dinucleotide  (cytoplasm)
   Genes: W7O_RS0124565

49. NADPH:4-nitroquinoline-N-oxide oxidoreductase (NQOOR)
   4-Nitroquinoline 1-oxide + 2 proton + 2 Nicotinamide adenine dinucleotide phosphate - reduced ⇌ 4-Hydroxyaminoquinoline N-oxide + Water + 2 Nicotinamide adenine dinucleotide phosphate  (cytoplasm)
   Genes: W7O_RS0124565

50. 6-Oxo-2-hydroxy-7-(4-chlorophenyl)-3,8,8-trichloroocta-2E,4E,7E-trienoate hydrolase (OHTCOTH)
   6-Oxo-2-hydroxy-7-(4-chlorophenyl)-3,8,8-trichloroocta-2E,4E,7E- trienoate + Water ⇌ 2-(4-Chlorophenyl)-3,3-dichloropropenoate + proton + 2-Hydroxy-3-chloropenta-2,4-dienoate  (cytoplasm)
   Genes: W7O_RS0127130

51. Penicillin hydrolase (PCNH)
   Water + Penicillin ⇌ proton + Penicilloic acid  (cytoplasm)
   Genes: W7O_RS0120700 or W7O_RS0116310

52. Pentanamide amidohydrolase (PENTAMH)
   Water + Pentanamide ⇌ Valeric Acid + Ammonium  (cytoplasm)
   Genes: WP_016852390.1 or WP_003102104.1 or WP_016852115.1 or WP_016852116.1 or WP_003084819.1

53. Penicillin G Hydrolase (PNCLNH)
   Water + Penicillin G → Benzylpenicilloic acid + proton  (cytoplasm)
   Genes: W7O_RS0116310 or W7O_RS0120700

54. Paraoxon Hydrolase (POXNH)
   Water + Paraoxon ⇌ 4-nitrophenolate + Diethylphosphoric acid + proton  (cytoplasm)
   Genes: W7O_RS0104905 or WP_003100114.1

55. Parathion Hydrolase (PTHNH)
   Water + Parathion ⇌ 4-nitrophenolate + Diethylthiophosphoric acid + proton  (cytoplasm)
   Genes: WP_003100114.1 or W7O_RS0104905

56. 2-phenyl-1,3-propanediol monocarbamate:NAD+ oxidoreductase (PPDMCOR)
   2-Phenyl-1,3-propanediol monocarbamate + Nicotinamide adenine dinucleotide ⇌ 3-Carbamoyl-2-phenylpropionaldehyde + proton + Nicotinamide adenine dinucleotide - reduced  (cytoplasm)
   Genes: W7O_RS0106435 or WP_003101300.1 or WP_003113628.1 or W7O_RS0100685 or W7O_RS0101870 or WP_016852837.1 or WP_016852901.1 or W7O_RS0114640 or WP_003101834.1 or W7O_RS0131450 or WP_016852237.1 or W7O_RS0101265 or W7O_RS0115860

57. Styrene-oxide isomerase (SOI)
   Styrene oxide ⇌ phenylacetaldehyde  (cytoplasm)
   Genes: WP_016852681.1

58. trans-3-Chloro-2-propene-1-ol:NAD+ oxidoreductase (TCLPOR)
   Nicotinamide adenine dinucleotide + trans-3-Chloro-2-propene-1-ol ⇌ proton + Nicotinamide adenine dinucleotide - reduced + trans-3-Chloroallyl aldehyde  (cytoplasm)
   Genes: W7O_RS0115860 or WP_016852901.1 or W7O_RS0114640 or WP_003101834.1 or W7O_RS0131450 or WP_016852237.1 or W7O_RS0101265 or WP_016852837.1 or W7O_RS0101870 or WP_003101300.1 or W7O_RS0106435 or WP_003113628.1 or W7O_RS0100685

59. 6-thioinosine 5-monophosphate:NAD+ oxidoreductase (TIMNPOR)
   6-Thioinosine 5-monophosphate + Water + Nicotinamide adenine dinucleotide ⇌ 6-Thioxanthine 5-monophosphate + proton + Nicotinamide adenine dinucleotide - reduced  (cytoplasm)
   Genes: WP_003092702.1

60. ATP:viomycin O-phosphotransferase (VMCNPT)
   ATP + Viomycin ⇌ ADP + proton + O-Phosphoviomycin  (cytoplasm)
   Genes: W7O_RS0123585 or WP_003092226.1